One subsystem of Anabaena_sp__PCC_7108_net_KBase_model (jackmeersman/ComputationalBiologyResearch), a genome-scale metabolic model of Anabaena sp. PCC 7108: 27 reactions and 29 genes.
The model file names no subsystems; reactions are grouped by the subsystem or pathway that their identifiers have in BiGG, VMH, KEGG or MetaCyc, so a group may be only a fragment of its pathway.

- H2O + H+ + Creatinine ⇌ NH3 + N-Methylhydantoin in the cytosol_0. Creatinine iminohydrolase (EC 3.5.4.1, 3.5.4.21), encoded by kb|g.32082.CDS.756 or kb|g.32082.CDS.3012.
- NH3 + 2,5-Dioxopentanoate → H2O + H+ + 1-Pyrroline-4-hydroxy-2-carboxylate in the cytosol_0. 1-Pyrroline-4-hydroxy-2-carboxylate aminohydrolase (decyclizing) (EC 3.5.4.22), encoded by ((kb|g.32082.CDS.5085)) or ((kb|g.32082.CDS.1246)).
- H2O + NADP + gamma-glutamyl-gamma-butyraldehyde → NADPH + 2 H+ + gamma-Glutamyl-GABA in the cytosol_0. gamma-glutamyl-gamma aminobutyric acid dehydrogenase (EC 1.2.1.-), encoded by kb|g.32082.CDS.2730.
- FAD + L-Proline ⇌ FADH2 + 1-Pyrroline-5-carboxylate in the cytosol_0. Proline dehydrogenase (EC 1.5.99.8), encoded by kb|g.32082.CDS.1540.
- NADP + L-Proline ⇌ NADPH + 2 H+ + 1-Pyrroline-5-carboxylate in the cytosol_0. L-Proline:NADP+ 5-oxidoreductase (EC 1.5.1.2), encoded by kb|g.32082.CDS.3766 or kb|g.32082.CDS.3684.
- NAD + L-Proline ⇌ NADH + 2 H+ + 1-Pyrroline-5-carboxylate in the cytosol_0. L-Proline:NAD+ 5-oxidoreductase (EC 1.5.1.2), encoded by kb|g.32082.CDS.3684 or kb|g.32082.CDS.3766.
- 2-Oxoglutarate + N-Acetylornithine ⇌ L-Glutamate + 2-Acetamido-5-oxopentanoate in the cytosol_0. N2-Acetyl-L-ornithine:2-oxoglutarate aminotransferase (EC 2.6.1.11), encoded by kb|g.32082.CDS.1509 or kb|g.32082.CDS.4773.
- ATP + L-Glutamate ⇌ ADP + L-Glutamyl 5-phosphate in the cytosol_0. ATP:L-glutamate 5-phosphotransferase (EC 2.7.2.11), encoded by kb|g.32082.CDS.5508.
- NADPH + H+ + L-Glutamyl 5-phosphate → NADP + Phosphate + L-Glutamate5-semialdehyde in the cytosol_0. L glutamate 5 semialdehyde NADP 5 oxidoreductase phosphorylating (EC 1.2.1.41), encoded by kb|g.32082.CDS.3976 or kb|g.32082.CDS.1546.
- L-Glutamate5-semialdehyde → H2O + H+ + 1-Pyrroline-5-carboxylate in the cytosol_0. L-glutamate 5-semialdehyde dehydratase (spontaneous), encoded by unknown gene.
- H2O + NAD + L-Glutamate5-semialdehyde → NADH + L-Glutamate + 2 H+ in the cytosol_0. L-Glutamate 5-semialdehyde:NAD+ oxidoreductase (EC 1.2.1.88, 1.5.1.12), encoded by kb|g.32082.CDS.1540.
- Acetyl-CoA + L-Glutamate → CoA + H+ + N-Acetyl-L-glutamate in the cytosol_0. Acetyl-CoA:L-glutamate N-acetyltransferase (EC 2.3.1.1), encoded by kb|g.32082.CDS.5364.
- L-Glutamate + N-Acetylornithine ⇌ Ornithine + N-Acetyl-L-glutamate in the cytosol_0. N2-Acetyl-L-ornithine:L-glutamate N-acetyltransferase (EC 2.3.1.35), encoded by kb|g.32082.CDS.5364.
- Ornithine + H+ → CO2 + Putrescine in the cytosol_0. L ornithine carboxy lyase putrescine forming (EC 4.1.1.17), encoded by kb|g.32082.CDS.3238.
- H2O + N-Acetylornithine ⇌ Acetate + Ornithine in the cytosol_0. N2-Acetyl-L-ornithine amidohydrolase (EC 3.5.1.14, 3.5.1.16), encoded by kb|g.32082.CDS.3773 or kb|g.32082.CDS.4870.
- L-Arginine + GABA ⇌ Ornithine + 4-Guanidinobutanoate in the cytosol_0. L Arginine 4 aminobutanoate amidinotransferase (EC 2.1.4.1), encoded by kb|g.32082.CDS.1887 or kb|g.32082.CDS.880.
- Ornithine + Carbamoylphosphate → Phosphate + H+ + Citrulline in the cytosol_0. Carbamoyl-phosphate:L-ornithine carbamoyltransferase (EC 2.1.3.3), encoded by kb|g.32082.CDS.5384.
- H2O + 4-Guanidinobutanoate ⇌ Urea + GABA in the cytosol_0. 4-Guanidinobutanoate amidinohydrolase (EC 3.5.3.7), encoded by kb|g.32082.CDS.1357.
- ATP + N-Acetyl-L-glutamate ⇌ ADP + n-acetylglutamyl-phosphate in the cytosol_0. ATP:N-acetyl-L-glutamate 5-phosphotransferase (EC 2.7.2.8), encoded by ((kb|g.32082.CDS.2843)) or ((kb|g.32082.CDS.2843)).
- NADPH + H+ + n-acetylglutamyl-phosphate → NADP + Phosphate + 2-Acetamido-5-oxopentanoate in the cytosol_0. N acetyl L glutamate 5 semialdehyde NADP 5 oxidoreductase phosphrylating (EC 1.2.1.38), encoded by kb|g.32082.CDS.627.
- L-Arginine + H+ → CO2 + Agmatine in the cytosol_0. L arginine carboxy lyase agmatine forming (EC 4.1.1.19), encoded by kb|g.32082.CDS.2151.
- H2O + Agmatine → Urea + Putrescine in the cytosol_0. Agmatine amidinohydrolase (EC 3.5.3.11), encoded by kb|g.32082.CDS.5215.
- Carbamoylphosphate + N-Acetylornithine → Phosphate + H+ + N-Acetyl-L-citrulline in the cytosol_0. carbamoyl-phosphate:N2-acetyl-L-ornithine carbamoyltransferase (EC 2.1.3.9), encoded by kb|g.32082.CDS.4507 or kb|g.32082.CDS.1635.
- FAD + trans-4-Hydroxy-L-proline ⇌ FADH2 + 3-Hydroxy-L-1-pyrroline-5-carboxylate in the cytosol_0. trans 4 Hydroxy L proline acceptor oxidoreductase (EC 1.5.-.-), encoded by kb|g.32082.CDS.1540.
- H2O + NADP + 4-Aminobutanal → NADPH + 2 H+ + GABA in the cytosol_0. 4-Aminobutyraldehyde:NAD+ oxidoreductase (EC 1.2.1.3), encoded by kb|g.32082.CDS.3851 or kb|g.32082.CDS.3038.
- H2O + NAD + 4-Aminobutanal → NADH + 2 H+ + GABA in the cytosol_0. 4-aminobutanal:NAD+ 1-oxidoreductase (EC 1.2.1.-, 1.2.1.19, 1.2.1.3), encoded by ((kb|g.32082.CDS.3038 or kb|g.32082.CDS.3851)) or ((kb|g.32082.CDS.2730)).
- H2O + NAD + gamma-glutamyl-gamma-butyraldehyde → NADH + 2 H+ + gamma-Glutamyl-GABA in the cytosol_0. rxn05126 (EC 1.2.1.-), encoded by kb|g.32082.CDS.2730.

Subsystem: Arginine and proline metabolism